SRR9275076.asm1 (Gibbons-Lab/2021_microbiome_course_data), a genome-scale metabolic model of an organism or community that the file does not name: subsystems with one or two reactions
The model file names no subsystems; reactions are grouped by the subsystem or pathway that their identifiers have in BiGG, VMH, KEGG or MetaCyc, so a group may be only a fragment of its pathway.

1. 2-dehydropantoate formaldehyde-lyase (3-methyl-2-oxobutanoate-forming), EC 2.1.2.11, 4.1.2.12
   2-Dehydropantoate <-> 3-Methyl-2-oxobutanoate + Formaldehyde  (cytosol)
Subsystem: Pantothenate and CoA biosynthesis

1. 3-oxoadipyl-CoA thiolase, EC 2.3.1.16, 2.3.1.174
   CoA + 3-Oxoadipyl-CoA -> Acetyl-CoA + Succinyl-CoA  (cytosol)
2. 4 carboxymuconolactone decarboxylase, EC 4.1.1.44
   4-Carboxymuconolactone + H+ -> 5-Oxo-4,5-dihydrofuran-2-acetate + CO2  (cytosol)
   Genes: k141_25_104
Subsystem: Benzoate degradation

1. Phosphoacetylglucosamine mutase, EC 5.4.2.3
   N-Acetyl-D-glucosamine 6-phosphate <-> N-Acetyl-D-glucosamine 1-phosphate  (cytosol)
   Genes: k141_7_5
Subsystem: Aminosugars metabolism

1. Acid phosphatase (FMN), EC 3.1.3.102, 3.1.3.2
   FMN C17H19N4O9P + H2O -> Phosphate + Riboflavin C17H20N4O6  (cytosol)
   Genes: k141_27_22 or k141_37_423
2. Diaminohydroxyphosphoribosylaminopyrimidine deaminase
   2 5 Diamino 6 hydroxy 4 5 phosphoribosylamino pyrimidine + H2O + H+ -> 5-Amino-6-(5'-phosphoribosylamino)uracil + Ammonium  (cytosol)
   Genes: k141_37_441
Subsystem: Riboflavin metabolism

1. O3-Acetyl-L-serine acetate-lyase (adding hydrogen sulfide), cytosol, EC 2.5.1.47
   O-Acetyl-L-serine + Selenide -> Acetate + Selenocysteine  (cytosol)
   Genes: k141_37_522
2. Selenocysteine lyase (nadph)
   NADPH + Selenocysteine -> L-Alanine + NADP+ + Selenide  (cytosol)
   Genes: k141_22_61
Subsystem: Selenoamino acid metabolism

1. Adenylate kinase (d form)
   DAMP + DATP <-> 2 DADP  (cytosol)
   Genes: k141_37_375
2. ADPglucose diphosphatase, EC 3.6.1.13, 3.6.1.21, 3.6.1.9
   ADPglucose + H2O -> AMP + D-Glucose 1-phosphate + 2 H+  (cytosol)
   Genes: k141_22_28
Subsystem: Nucleotides

1. O-aceytlhomoserine thiol lyase
   O Acetyl L homoserine + Hydrogen sulfide -> Acetate + L-Homocysteine + H+  (cytosol)
   Genes: k141_11_29 or k141_37_444
Subsystem: Amino acid metabolism: Cysteine and Methionine metabolism

1. Phosphoribosylaminoimidazole carboxylase, EC 4.1.1.21
   5-amino-1-(5-phospho-D-ribosyl)imidazole + CO2 <-> 5-amino-1-(5-phospho-D-ribosyl)imidazole-4-carboxylate + H+  (cytosol)
   Genes: k141_37_548 or k141_37_549 or (k141_37_548 and k141_37_549)
Subsystem: IMP Biosynthesis

1. Branched-chain-amino-acid transaminase
   (S)-3-Methyl-2-oxopentanoate + L-Glutamate <-> 2-Oxoglutarate + L-Isoleucine  (cytosol)
   Genes: k141_22_94 or k141_37_84
2. D-alanine transaminase, EC 2.6.1.21
   2-Oxoglutarate + D-Alanine <-> D-Glutamate + Pyruvate  (cytosol)
   Genes: k141_32_25
Subsystem: Stickland Reaction

1. Alcohol dehydrogenase  glycerol  NADP, EC 1.1.1.2, 1.1.1.21, 1.1.1.372, 1.1.1.72
   D-Glyceraldehyde + H+ + NADPH <-> Glycerol + NADP+  (cytosol)
   Genes: k141_25_123 or k141_27_194 or k141_32_97 or k141_37_352 or k141_37_426
Subsystem: Glycerolipid metabolism

1. Amidase, EC 3.5.1.4
   Acetamide + H2O -> Acetate + Ammonium  (cytosol)
   Genes: k141_32_47
2. Choline dehydrogenase, EC 1.1.1.1
   Choline + NAD+ -> Betaine aldehyde + H+ + NADH  (cytosol)
   Genes: k141_37_352 or k141_37_426
Subsystem: Other Amino Acid Metabolism

1. Anthranilate synthase 2, EC 4.1.3.27
   Chorismate + Ammonium -> Anthranilate + H2O + H+ + Pyruvate  (cytosol)
   Genes: k141_22_139 or k141_37_46 or (k141_22_139 and k141_37_46)
Subsystem: Phenylalanine, tyrosine and tryptophan biosynthesis

1. ATP:pantetheine-4'-phosphate adenylyltransferase, EC 2.7.7.3
   ATP + H+ + Pantetheine 4'-phosphate -> Dephospho-CoA + Diphosphate  (cytosol)
   Genes: k141_37_260
Subsystem: Cofactor and Prosthetic Group Biosynthesis, Pantothenate and CoA Biosynthesis

1. Aspartate 4-decarboxylase, EC 4.1.1.12
   L-Aspartate + H+ -> L-Alanine + CO2  (cytosol)
   Genes: k141_36_13
Subsystem: Alanine, aspartate and glutamate metabolism

1. Beta glucosidase  periplasmic
   Cellobiose + H2O -> 2 D-Glucose  (periplasm)
   Genes: k141_36_35
Subsystem: Cell Envelope Biosynthesis, Cellulose Metabolism

1. Cellobiose phosphorylase, EC 2.4.1.20
   Cellobiose + Phosphate <-> D-Glucose 1-phosphate + D-Glucose  (cytosol)
   Genes: k141_37_474
Subsystem: Cellulose Metabolism

1. MNXR26399
   Carbon monoxide + 2 Oxidized ferredoxin + H2O <-> CO2 + 2 Reduced ferredoxin + 2 H+  (cytosol)
Subsystem: Carbon metabolism

1. Copper  Cu2  transport out via proton antiport  periplasm
   Copper [cytosol] + H+ [periplasm] + Potassium [periplasm] -> Copper [periplasm] + H+ [cytosol] + Potassium [cytosol]
   Genes: k141_27_146
Subsystem: Heavy Metal Tolerance

1. Dihydrofolate reductase (NAD+), EC 1.5.1.3
   7,8-Dihydrofolate + H+ + NADH -> NAD+ + 5,6,7,8-Tetrahydrofolate  (cytosol)
   Genes: k141_37_421
2. Glycine cleavage complex, EC 2.1.2.10
   S Aminomethyldihydrolipoylprotein CH6NS2X + 5,6,7,8-Tetrahydrofolate -> Dihydrolipolprotein H2S2X + 5,10-Methylenetetrahydrofolate + Ammonium  (cytosol)
   Genes: k141_4_18
Subsystem: One carbon pool by folate

1. 2 5 diketo D gluconate reductase
   2,5-diketo-D-gluconate + H+ + NADPH -> 2-Dehydro-D-gluconate + NADP+  (cytosol)
   Genes: k141_27_194
2. Glucoronate dehydrogenase
   D-Glucuronate + H2O + NAD+ <-> D-Glucarate + 2 H+ + NADH  (cytosol)
Subsystem: Alternate Carbon, Ascorbate and Aldarate Metabolism

1. Deamino-NAD+ nucleotidohydrolase, EC 3.6.1.22, 3.6.1.9
   Deamino-NAD+ + H2O -> AMP + 2 H+ + Nicotinate D-ribonucleotide  (cytosol)
   Genes: k141_4_16
2. Nicotinate-mononucleotide adenylyltransferase, EC 6.3.5.1
   ATP + Deamino-NAD+ + L-Glutamine + H2O -> AMP + L-Glutamate + H+ + NAD+ + Diphosphate  (cytosol)
   Genes: k141_27_20
Subsystem: NAD Metabolism

1. Dihydrouracil dehydrogenase (NADP), EC 1.3.1.2
   5,6-dihydrouracil + NADP+ <-> H+ + NADPH + Uracil  (cytosol)
   Genes: k141_22_115 or (k141_22_115 and k141_37_65)
Subsystem: Pyrimidine catabolism

1. Fatty acid  CoA ligase  tetradecanoate
   ATP + CoA + Tetradecanoate (n-C14:0) -> AMP + Diphosphate + Tetradecanoyl-CoA (n-C14:0CoA)  (cytosol)
   Genes: k141_22_124 or k141_22_129 or k141_22_72 or k141_32_89
2. R hydroxy acyl CoA thioesterase  C40
   (R)-3-Hydroxybutyryl-CoA + H2O -> (R)-3-Hydroxybutanoate + CoA + H+  (cytosol)
   Genes: k141_37_437
Subsystem: Fatty Acid Degradation

1. Formate dehydrogenase, EC 1.2.1.2
   Formate + NAD+ -> CO2 + NADH  (cytosol)
   Genes: k141_37_341
Subsystem: Methane metabolism

1. Farnesyltranstransferase, EC 2.5.1.29
   Farnesyl diphosphate + Isopentenyl diphosphate -> Geranylgeranyl diphosphate + Diphosphate  (cytosol)
   Genes: k141_15_2 or k141_27_45
Subsystem: Cholesterol metabolism

1. GCDH
   Glutaryl-CoA mitochondria <-> Crotonoyl-CoA + CO2 + H+  (cytosol)
2. OGDE1
   2 Oxoadipate + Lipoamide + H+ -> S-Glutaryldihydrolipoamide + CO2  (cytosol)
Subsystem: Lysine degradation

1. Glucan hydrolysis by beta-1,4- and beta-1,3 glucosidase
   Beta-1,3/1,4-glucan (Barley, n=4, Glc beta1->3,4 Glc) + 3 H2O -> 4 D-Glucose  (cytosol)
   Genes: k141_36_35 or k141_36_41
2. Glucan hydrolysis by beta-1,4- and beta-1,3 glucosidase
   Beta-1,3/1,4-glucan (Barley, n=6, Glc beta1->3,4 Glc) + 5 H2O -> 6 D-Glucose  (cytosol)
   Genes: k141_36_35 or k141_36_41
Subsystem: Glucan Metabolism

1. 4-aminobutyrate/glutamate antiport
   4-Aminobutanoate [cytosol] + L-Glutamate [extracellular space] <-> 4-Aminobutanoate [extracellular space] + L-Glutamate [cytosol]
   Genes: k141_7_3
Subsystem: Putative Transporters

1. Bidirectional [NiFe] Hydrogenase, EC 1.12.1.3, 1.12.1.5
   H+ + NADPH <-> Hydrogen + NADP+  (cytosol)
Subsystem: Hydrogen production

1. 3-Mercaptopyruvate:Cyanide Sulfurtransferase
   Mercaptopyruvate + Sulfite -> Pyruvate + Thiosulfate  (cytosol)
Subsystem: Sulfite metabolism

1. Isocitrate dehydrogenase (NAD), EC 1.1.1.286, 1.1.1.41
   Isocitrate + NAD+ <-> 2-Oxoglutarate + CO2 + NADH  (cytosol)
   Genes: k141_4_23
Subsystem: Citrate cycle (TCA cycle)

1. B-ketoacyl synthetase (n-C14:0), EC 2.3.1.41
   Acetyl-CoA + 17 H+ + 6 Malonyl CoA + 12 NADPH -> 6 CO2 + 7 CoA + 5 H2O + 12 NADP+ + Tetradecanoate (n-C14:0)  (cytosol)
   Genes: k141_25_213
Subsystem: Lipids

1. B-ketoacyl synthetase (palmitate, n-C16:0), EC 2.3.1.41, 2.3.1.85
   Acetyl-CoA + 20 H+ + 7 Malonyl CoA + 14 NADPH -> 7 CO2 + 8 CoA + 6 H2O + Hexadecanoate (n-C16:0) + 14 NADP+  (cytosol)
   Genes: k141_25_213
Subsystem: Fatty acid elongation

1. R00457
   2-Oxoglutarate + L-Lysine <-> L 2 Aminoadipate 6 semialdehyde + L-Glutamate  (cytosol)
Subsystem: L-alpha-aminoadipic acid (L-AAA) biosynthesis

1. Laminaribiase
   H2O + Laminaribiose -> 2 D-Glucose  (cytosol)
   Genes: k141_36_35 or k141_36_41
Subsystem: Laminarine Metabolism

1. Manose epimerase
   D-Mannose <-> D-Glucose  (cytosol)
   Genes: k141_37_108
Subsystem: Alternate Carbon

1. MECDPDH4E
   2-C-methyl-D-erythritol 2,4-cyclodiphosphate + Reduced ferredoxin + H+ <-> Oxidized ferredoxin + 1-hydroxy-2-methyl-2-(E)-butenyl 4-diphosphate + H2O  (cytosol)
   Genes: k141_15_5
2. 2C-methyl-D-erythritol 2,4 cyclodiphosphate dehydratase
   2-C-methyl-D-erythritol 2,4-cyclodiphosphate + NADPH -> 1-hydroxy-2-methyl-2-(E)-butenyl 4-diphosphate + H2O + NADP+  (cytosol)
   Genes: k141_15_5
Subsystem: Terpenoid backbone biosynthesis

1. METRR
   L-Methionine <-> D-Methionine  (cytosol)
Subsystem: Cysteine and methionine metabolism

1. Mannitol dehydrogenase (fructose), EC 1.1.1.11, 1.1.1.67
   D-Mannitol + NAD+ -> D-Fructose + H+ + NADH  (cytosol)
   Genes: k141_37_348
2. Mannitol dehydrogenase, EC 1.1.1.255
   D-Mannitol + NAD+ <-> H+ + D-Mannose + NADH  (cytosol)
   Genes: k141_37_348
Subsystem: Mannitol Metabolism

1. 5, 10 methylenetetrahydrofolate reductase NADPH, EC 1.5.1.20
   2 H+ + 5,10-Methylenetetrahydrofolate + NADPH -> 5-Methyltetrahydrofolate + NADP+  (cytosol)
   Genes: k141_22_108
Subsystem: Cofactor biosynthesis: Folate biosynthesis

1. NAPRTase (rev), EC 2.4.2.11
   H+ + Nicotinate + 5-Phospho-alpha-D-ribose 1-diphosphate <-> Nicotinate D-ribonucleotide + Diphosphate  (cytosol)
   Genes: k141_37_262
Subsystem: Nicotinate and nicotinamide metabolism

1. Nitrite transport, extracellular
   Nitrite [cytosol] <-> Nitrite [extracellular space]
2. Cation Diffusion Facilitator (Cdf) Tcdb:2.A.4.2.3
   Zinc [extracellular space] -> Zinc [cytosol]
   Genes: k141_25_116
Subsystem: Channel-type facilitator

1. Nalpha-(beta-alanyl)-L-histidine hydrolase IR
   L-Carnosine + H2O -> Beta-Alanine + L-Histidine  (cytosol)
   Genes: k141_25_222
Subsystem: beta-Alanine metabolism

1. Ammomnium proton dissociation
   H+ + Ammonia <-> Ammonium  (cytosol)
   Genes: none (spontaneous)
Subsystem: Other

1. Nitrate transport, extracellular
   Nitrate [extracellular space] <-> Nitrate [cytosol]
Subsystem: NO3 transport

1. Nucleoside-triphosphatase (ATP), EC 3.6.1.15, 3.6.1.3, 3.6.1.5, 3.6.1.8, 3.6.3.1, 3.6.3.10, 3.6.3.11, 3.6.3.12, 3.6.3.14, 3.6.3.15, 3.6.3.16, 3.6.3.17, 3.6.3.18, 3.6.3.19, 3.6.3.2, 3.6.3.20, 3.6.3.21, 3.6.3.22, 3.6.3.23, 3.6.3.24, 3.6.3.25, 3.6.3.26, 3.6.3.27, 3.6.3.28, 3.6.3.29, 3.6.3.3, 3.6.3.30, 3.6.3.31, 3.6.3.32, 3.6.3.33, 3.6.3.34, 3.6.3.35, 3.6.3.36, 3.6.3.37, 3.6.3.38, 3.6.3.39, 3.6.3.4, 3.6.3.40, 3.6.3.41, 3.6.3.42, 3.6.3.43, 3.6.3.44, 3.6.3.46, 3.6.3.47, 3.6.3.48, 3.6.3.49, 3.6.3.5, 3.6.3.50, 3.6.3.51, 3.6.3.52, 3.6.3.53, 3.6.3.54, 3.6.3.6, 3.6.3.7, 3.6.3.8, 3.6.3.9, 3.6.4.1, 3.6.4.10, 3.6.4.11, 3.6.4.12, 3.6.4.13, 3.6.4.2, 3.6.4.3, 3.6.4.4, 3.6.4.5, 3.6.4.6, 3.6.4.7, 3.6.4.8, 3.6.4.9
   ATP + H2O -> ADP + H+ + Phosphate  (cytosol)
   Genes: k141_31_30
2. ATP maintenance requirement, EC 3.6.1.15, 3.6.1.3, 3.6.1.5
   ATP + H2O -> ADP + H+ + Phosphate  (cytosol)
Subsystem: Biomass and maintenance functions

1. R05611
   All-trans-Heptaprenyl diphosphate + Isopentenyl diphosphate -> All-trans-Octaprenyl diphosphate + Diphosphate  (cytosol)
Subsystem: Ubiquinone and other terpenoid-quinone biosynthesis

1. Ornithine transport via ABC system, EC 3.6.3.21
   ATP [cytosol] + H2O [cytosol] + Ornithine [extracellular space] -> ADP [cytosol] + H+ [cytosol] + Ornithine [cytosol] + Phosphate [cytosol]
   Genes: k141_37_539
Subsystem: ORN transport

1. P52O
   2-Oxoglutarate + Pyridoxamine 5'-phosphate -> D-Glutamate + Pyridoxal 5'-phosphate  (cytosol)
Subsystem: Vitamin B6 metabolism

1. Pyruvate carboxylase, EC 6.4.1.1
   ATP + Bicarbonate + Pyruvate -> ADP + H+ + Oxaloacetate + Phosphate  (cytosol)
   Genes: k141_37_88
2. Pyruvate dehydrogenase (dihydrolipoamide dehydrogenase) reversible, EC 1.8.1.4
   Dihydrolipoamide + NAD+ -> H+ + Lipoamide + NADH  (cytosol)
   Genes: k141_25_220
Subsystem: TCA cycle

1. Phenethylamine oxidase, EC 1.4.3.21, 1.4.3.22, 1.4.3.4, 1.4.3.6
   H2O + O2 + Phenethylamine -> Hydrogen peroxide + Ammonium + Phenylacetaldehyde  (cytosol)
Subsystem: Phenylalanine metabolism

1. Phosphoenolpyruvate carboxylase
   Bicarbonate + Phosphoenolpyruvate -> Oxaloacetate + Phosphate  (cytosol)
   Genes: k141_37_33
Subsystem: Pyruvate metabolism/TCA Reactions

1. Phosphoketolase (fructose-6-phosphate utilizing)
   D-Fructose 6-phosphate + Phosphate -> Acetyl phosphate + D-Erythrose 4-phosphate + H2O  (cytosol)
   Genes: k141_22_34
Subsystem: Calvin cycle/Pentose phosphate pathway

1. Propionyl-CoA carboxylase, EC 6.4.1.3
   ATP + Bicarbonate + Propanoyl-CoA -> ADP + H+ + (S)-Methylmalonyl-CoA + Phosphate  (cytosol)
   Genes: k141_37_289 or (k141_37_289 and k141_37_88)
Subsystem: Propanoate metabolism

1. Polyphosphate utilization  GDP dependent
   47 GDP + Polyphosphate 50 -> 47 GTP + Inorganic triphosphate  (cytosol)
   Genes: k141_37_164
2. Polyphosphate kinase  PolyP synthesis
   47 ATP + Inorganic triphosphate <-> 47 ADP + Polyphosphate 50  (cytosol)
   Genes: k141_37_164
Subsystem: Inorganic polyphosphates metabolism

1. 4'-Phosphopantothenate:L-cysteine ligase, EC 6.3.2.5
   D-4'-Phosphopantothenate + ATP + L-Cysteine -> N-((R)-4-Phosphopantothenoyl)-L-cysteine + AMP + H+ + Diphosphate  (cytosol)
   Genes: k141_37_515
Subsystem: CoA Biosynthesis

1. Pseudouridylate synthase
   Alpha-D-Ribose 5-phosphate + Uracil -> H2O + Pseudouridine 5 phosphate  (cytosol)
   Genes: k141_27_170 or k141_37_511
Subsystem: Translation

1. Raffinose hydrolyzing enzyme, EC 3.2.1.26
   H2O + Raffinose -> D-Fructose + Melibiose  (cytosol)
   Genes: k141_27_202
Subsystem: Raffinose Metabolism

1. Raffinose hydrolase, EC 3.2.1.26
   H2O + Raffinose -> D-Fructose + Melibiose  (periplasm)
   Genes: k141_27_202
Subsystem: Alternate Carbon source

1. Succinyl-coA reductase (NADPH), EC 1.2.1.76
   H+ + NADPH + Succinyl-CoA <-> CoA + NADP+ + Succinic semialdehyde  (cytosol)
   Genes: k141_37_352
Subsystem: Oxidoreduction of electron transfer metabolites

1. Sulfite reductase  NADPH2, EC 1.8.1.2
   3 H2O + Hydrogen sulfide + 3 NADP+ <-> 5 H+ + 3 NADPH + Sulfite  (cytosol)
Subsystem: Phosphate and sulfur

1. THZSN
   L-Cysteine + 1-deoxy-D-xylulose + L-Tyrosine -> 4-Hydroxy-benzyl alcohol + 4-Methyl-5-(2-hydroxyethyl)-thiazole + CO2 + H2O + 2 H+ + Ammonium + Pyruvate  (cytosol)
   Genes: k141_37_124
Subsystem: Thiamin Biosynthesis

1. Tryptophan transaminase, EC 2.6.1.27
   2-Oxoglutarate + L-Tryptophan <-> L-Glutamate + Indolepyruvate  (cytosol)
   Genes: k141_25_79 or k141_36_13 or k141_37_230 or k141_37_279
Subsystem: Tryptophan metabolism

1. UDP-N-acetyl-D-glucosamine 2-epimerase (Hydrolysis), EC 3.2.1.183, 5.1.3.14, 5.1.3.7
   H2O + UDP-N-acetyl-D-glucosamine <-> N-Acetyl-D-mannosamine + H+ + UDP  (cytosol)
   Genes: k141_37_471
2. UDP-N-acetylglucosamine 4-epimerase, EC 5.1.3.2, 5.1.3.7
   UDP-N-acetyl-D-glucosamine <-> UDP-N-acetyl-D-galactosamine  (cytosol)
   Genes: k141_37_424
Subsystem: Aminosugar metabolism

1. UDP-N-acetylglucosamine-N-acetylmuramyl-(pentapeptide)pyrophosphoryl-undecaprenol N-acetylglucosamine transferase, EC 2.4.1.227
   Undecaprenyl-diphospho-N-acetylmuramoyl-L-alanyl-gamma-D-glutamyl-L-lysyl-D-alanyl-D-alanine + UDP-N-acetyl-D-glucosamine -> H+ + Undecaprenyl-diphospho-N-acetylmuramoyl-(N-acetylglucosamine)-L-alanyl-gamma-D-glutamyl-L-lysyl-D-alanyl-D-alanine + UDP  (cytosol)
   Genes: k141_27_131
Subsystem: Peptidoglycan Metabolism

1. 4 amino 5 hydroxymethyl 2 methylpyrimidine synthetase
   5-amino-1-(5-phospho-D-ribosyl)imidazole + H2O -> 4-Amino-5-hydroxymethyl-2-methylpyrimidine + Glycolaldehyde + 0.5 O2 + Phosphate  (cytosol)
Subsystem: Coenzymes and prosthetic groups